Glycerolipid metabolism in an organism or community that the file does not name
Subsystem of bin40.mdl (vicru93/Community-scale-metabolic-modelling-in-AD), a genome-scale metabolic model of an organism or community that the file does not name. It holds 3 reactions and 11 genes.
The model file names no subsystems; reactions are grouped by the subsystem or pathway that their identifiers have in BiGG, VMH, KEGG or MetaCyc, so a group may be only a fragment of its pathway.

1. ATP:glycerol 3-phosphotransferase (rxn00615_c0), EC 2.7.1.30
   ATP + Glycerol → ADP + H+ + Glycerol-3-phosphate  (cytosol)
   Genes: bin40.fa_assembly.RAST.CDS.1142_mRNA and bin40.fa_assembly.RAST.CDS.1142

2. Glycerol:NAD+ oxidoreductase (rxn00763_c0), EC 1.1.1.72, 1.1.1.1, 1.1.1.-, 1.1.1.21
   NAD + Glycerol ⇌ NADH + H+ + D-Glyceraldehyde  (cytosol)
   Genes: bin40.fa_assembly.RAST.CDS.1170 and bin40.fa_assembly.RAST.CDS.1653_mRNA and bin40.fa_assembly.RAST.CDS.148_mRNA and bin40.fa_assembly.RAST.CDS.1445 and bin40.fa_assembly.RAST.CDS.148 and bin40.fa_assembly.RAST.CDS.1653 and bin40.fa_assembly.RAST.CDS.1445_mRNA

3. D-Glyceraldehyde:NAD+ oxidoreductase (rxn01286_c0), EC 1.2.1.3
   H2O + NAD + D-Glyceraldehyde → NADH + 2 H+ + Glycerate  (cytosol)
   Genes: bin40.fa_assembly.RAST.CDS.1212 and bin40.fa_assembly.RAST.CDS.1212_mRNA